Path2Models BMID000000141493: Starch and sucrose metabolism
Organism: Thermotoga lettingae (strain ATCC BAA-301 / DSM 14385 / TMO)
16 reactions and 24 genes.
The model assigns no subsystems; reactions are grouped by the KEGG pathway of their KEGG reaction, so a group may be only a fragment of its pathway. Arrows are two-way because the pipeline did not curate directions.

1. alpha-D-Glucose 6-phosphate ketol-isomerase, EC 5.3.1.9
   beta-D-fructofuranose 6-phosphate(2-) <-> alpha-D-glucose 6-phosphate(2-)  (intracellular)
   Genes: Tlet_0193 or Tlet_1660 or MetaCyc_GI64_196_MONOMER or MetaCyc_GI64_1700_MONOMER

2. ATP:alpha-D-glucose 6-phosphotransferase, EC 2.7.1.1, 2.7.1.2
   H(+) + alpha-D-glucose 6-phosphate(2-) + ADP <-> ATP + alpha-D-glucose  (intracellular)
   Genes: Tlet_0104 or Tlet_0220 or Tlet_0610

3. sucrose alpha-glucohydrolase, EC 3.2.1.20, 3.2.1.21, 3.2.1.22, 3.2.1.26, 3.2.1.48
   sucrose + H2O <-> beta-D-fructofuranose + alpha-D-glucose  (intracellular)
   Genes: Tlet_1230

4. D-Glucoside glucohydrolase, EC 3.2.1.21
   H2O + D-glucoside <-> a primary alcohol + alpha-D-glucose  (intracellular)
   Genes: Tlet_0355 or Tlet_1036

5. maltose glucohydrolase, EC 3.2.1.20
   maltose + H2O <-> 2 alpha-D-glucose  (intracellular)
   Genes: Tlet_1230

6. alpha-D-Glucose 6-phosphate phosphohydrolase, EC 3.1.3.9
   H2O + alpha-D-glucose 6-phosphate(2-) <-> phosphate + alpha-D-glucose  (intracellular)
   Genes: Tlet_0104 or Tlet_0220 or Tlet_0610

7. alpha-D-Glucose 1-phosphate 1,6-phosphomutase, EC 5.4.2.10, 5.4.2.2, 5.4.2.5, 5.4.2.6, 5.4.2.8
   alpha-D-glucose 6-phosphate(2-) <-> alpha-D-glucose 1-phosphate(2-)  (intracellular)
   Genes: MetaCyc_GI64_552_MONOMER or MetaCyc_GI64_963_MONOMER or MetaCyc_GI64_199_MONOMER

8. ATP:alpha-D-glucose-1-phosphate adenylyltransferase, EC 2.7.7.27
   H(+) + ATP + alpha-D-glucose 1-phosphate(2-) <-> diphosphate(3-) + ADP-D-glucose  (intracellular)
   Genes: Tlet_0281 or Tlet_0282 or MetaCyc_GI64_285_MONOMER or MetaCyc_GI64_286_MONOMER

9. ADP-glucose:1,4-alpha-D-glucan 4-alpha-D-glucosyltransferase, EC 2.4.1.21
   linear maltodextrin + ADP <-> ADP-D-glucose + linear maltodextrin  (intracellular)
   Genes: Tlet_1397

10. 1,4-alpha-D-Glucan:1,4-alpha-D-glucan 4-alpha-D-glycosyltransferase, EC 2.4.1.25
   maltose <-> D-glucopyranose + linear maltodextrin  (intracellular)
   Genes: Tlet_1230

11. ADP-glucose: D-glucose 1-alpha-D-glucosyltransferase, EC 2.4.1.245
   H(+) + alpha,alpha-trehalose + ADP <-> D-glucopyranose + ADP-D-glucose  (intracellular)
   Genes: Tlet_1841

12. R09995
   alpha,alpha-trehalose <-> starch  (intracellular)
   Genes: Tlet_0139

13. UDP-glucose:NAD+ 6-oxidoreductase, EC 1.1.1.22
   H2O + UDP-D-glucose(2-) + 2 NAD(+) <-> 3 H(+) + 2 NADH(2-) + UDP-alpha-D-glucuronate(3-)  (intracellular)
   Genes: MetaCyc_GI64_2071_MONOMER

14. 1,4-beta-D-Glucan glucohydrolase, EC 3.2.1.21
   H2O + Cellulose <-> beta-D-glucose + Cellulose  (intracellular)
   Genes: Tlet_0355 or Tlet_1036

15. cellobiose glucohydrolase, EC 3.2.1.21
   H2O + cellobiose <-> 2 beta-D-glucose  (intracellular)
   Genes: Tlet_0355 or Tlet_1036

16. 1,4-(1,3;1,4)-beta-D-Glucan 4-glucanohydrolase, EC 3.2.1.4, 3.2.1.91
   H2O + Cellulose <-> cellobiose + Cellulose  (intracellular)
   Genes: Tlet_1475 or Tlet_1476 or Tlet_1477